Isolated in Homo sapiens (part 1 of 2)
Subsystem of ecModel (SysBioChalmers/EnzymeConstrained_humanModels), a genome-scale metabolic model of Homo sapiens. It holds 376 reactions and 368 genes.

- cocaine [cytosol] + H2O [cytosol] + 1.1958e-07 prot_O00748 [extracellular] → benzoate [cytosol] + ecgonine-methyl ester [cytosol] + H+ [cytosol]. (No1), encoded by CES2.
- cocaine [endoplasmic reticulum] + H2O [endoplasmic reticulum] + 1.1958e-07 prot_O00748 [extracellular] → benzoate [endoplasmic reticulum] + ecgonine-methyl ester [endoplasmic reticulum] + H+ [endoplasmic reticulum]. (No1), encoded by CES2.
- hippurate + SAM → pmet_HMR_9474 in the cytosol. (arm), encoded by COMT or LRRC51 or TOMT.
- 0.00028058 prot_P21964 [extracellular] + pmet_HMR_9474 [cytosol] → O-methylhippurate [cytosol] + SAH [cytosol]. (No1), encoded by COMT.
- 0.00028058 prot_Q8WZ04 [extracellular] + pmet_HMR_9474 [cytosol] → O-methylhippurate [cytosol] + SAH [cytosol]. (No2), encoded by LRRC51.
- gamma-glutamyl-beta-cyanoalanine + H2O → pmet_HMR_9571 in the extracellular. (arm), encoded by GGT1 or GGT7 or GGTLC3.
- 2.4155e-07 prot_P19440 + pmet_HMR_9571 → glutamate + H+ + L-3-cyanoalanine in the extracellular. (No1), encoded by GGT1.
- glutamate + 2 H+ + L-3-cyanoalanine → pmet_HMR_9572 in the extracellular. (arm), encoded by GGT1 or GGT7 or GGTLC3.
- 2.4155e-07 prot_P19440 + pmet_HMR_9572 → CO2 + gamma-glutamyl-3-aminopropiononitrile + H2O in the extracellular. (No1), encoded by GGT1.
- 2.4155e-07 prot_Q9UJ14 + pmet_HMR_9572 → CO2 + gamma-glutamyl-3-aminopropiononitrile + H2O in the extracellular. (No2), encoded by GGT7.
- 2.4155e-07 prot_B5MD39 + pmet_HMR_9572 → CO2 + gamma-glutamyl-3-aminopropiononitrile + H2O in the extracellular. (No3), encoded by GGTLC3.
- 2.4155e-07 prot_Q9UJ14 + pmet_HMR_9571 → glutamate + H+ + L-3-cyanoalanine in the extracellular. (No2), encoded by GGT7.
- 2.4155e-07 prot_B5MD39 + pmet_HMR_9571 → glutamate + H+ + L-3-cyanoalanine in the extracellular. (No3), encoded by GGTLC3.
- [phosphorylase A] + 4 H2O → 2 [phosphorylase B] + 4 Pi in the cytosol. HMR_9489 (EC 3.1.3.17), no gene assigned.
- 2 [phosphorylase B] + 4 ATP → pmet_HMR_9488 in the cytosol. (arm), encoded by PHKA2 or CALM2 or PHKG2 or CALM3 or CALM1.
- pmet_HMR_9488 [cytosol] + 1.1455e-05 prot_P46019 [extracellular] → [phosphorylase A] [cytosol] + 4 ADP [cytosol]. (No1), encoded by PHKA2.
- pmet_HMR_9488 [cytosol] + 1.1455e-05 prot_P0DP24 [extracellular] → [phosphorylase A] [cytosol] + 4 ADP [cytosol]. (No2), encoded by CALM2.
- pmet_HMR_9488 [cytosol] + 1.1455e-05 prot_P15735 [extracellular] → [phosphorylase A] [cytosol] + 4 ADP [cytosol]. (No3), encoded by PHKG2.
- pmet_HMR_9488 [cytosol] + 1.1455e-05 prot_P0DP25 [extracellular] → [phosphorylase A] [cytosol] + 4 ADP [cytosol]. (No4), encoded by CALM3.
- pmet_HMR_9488 [cytosol] + 1.1455e-05 prot_P0DP23 [extracellular] → [phosphorylase A] [cytosol] + 4 ADP [cytosol]. (No5), encoded by CALM1.
- [myosin light chain]-phosphate + H2O → m00190c + Pi in the cytosol. HMR_9494 (EC 3.1.3.53), no gene assigned.
- m00190c + ATP → pmet_HMR_9493 in the cytosol. (arm), encoded by MYLK or OBSL1.
- pmet_HMR_9493 [cytosol] + 5.3729e-05 prot_Q15746 [extracellular] → [myosin light chain]-phosphate [cytosol] + ADP [cytosol]. (No1), encoded by MYLK.
- pmet_HMR_9493 [cytosol] + 5.3729e-05 prot_O75147 [extracellular] → [myosin light chain]-phosphate [cytosol] + ADP [cytosol]. (No2), encoded by OBSL1.
- [pyruvate dehydrogenase (acetyl transferring)]-phosphate + H2O → pmet_HMR_9516 in the cytosol. (arm), encoded by PDP1 or PDP2.
- pmet_HMR_9516 [cytosol] + 4.8309e-05 prot_Q9P0J1 [extracellular] → [pyruvate dehydrogenase (acetyl transferring)] [cytosol] + Pi [cytosol]. (No1), encoded by PDP1.
- [pyruvate dehydrogenase (acetyl transferring)] + ATP → pmet_HMR_9517 in the cytosol. (arm), encoded by PDK4 or PDK2 or PDK3 or PDK1.
- 8.8183e-05 prot_Q16654 [extracellular] + pmet_HMR_9517 [cytosol] → [pyruvate dehydrogenase (acetyl transferring)]-phosphate [cytosol] + ADP [cytosol] + H+ [cytosol]. (No1), encoded by PDK4.
- pmet_HMR_9517 [cytosol] + 8.8183e-05 prot_Q15119 [extracellular] → [pyruvate dehydrogenase (acetyl transferring)]-phosphate [cytosol] + ADP [cytosol] + H+ [cytosol]. (No2), encoded by PDK2.
- pmet_HMR_9517 [cytosol] + 8.8183e-05 prot_Q15120 [extracellular] → [pyruvate dehydrogenase (acetyl transferring)]-phosphate [cytosol] + ADP [cytosol] + H+ [cytosol]. (No3), encoded by PDK3.
- pmet_HMR_9517 [cytosol] + 8.8183e-05 prot_Q15118 [extracellular] → [pyruvate dehydrogenase (acetyl transferring)]-phosphate [cytosol] + ADP [cytosol] + H+ [cytosol]. (No4), encoded by PDK1.
- pmet_HMR_9516 [cytosol] + 4.8309e-05 prot_Q9P2J9 [extracellular] → [pyruvate dehydrogenase (acetyl transferring)] [cytosol] + Pi [cytosol]. (No2), encoded by PDP2.
- GTP [cytosol] + L-hydroxylysine [cytosol] + 0.00019984 prot_A2RU49 [extracellular] → GDP [cytosol] + 5-Phosphonooxy-L-lysine [cytosol]. (No1), encoded by HYKK.
- H2O [cytosol] + 5-Phosphonooxy-L-lysine [cytosol] + 0.0086806 prot_Q8IUZ5 [extracellular] → 2-aminoadipate 6-semialdehyde [cytosol] + H+ [cytosol] + NH3 [cytosol] + Pi [cytosol]. (No1), encoded by PHYKPL.
- GDP [cytosol] + 5-Phosphonooxy-L-lysine [cytosol] + 2.5253e-06 prot_A2RU49 [extracellular] → GTP [cytosol] + L-hydroxylysine [cytosol]. (reversible) (No1), encoded by HYKK.
- [protein] + ATP → pmet_HMR_9577 in the cytosol. (arm), encoded by (TGFBR1 and TGFBR2) or (IKBKB and CHUK) or (CSNK2A2 and CSNK2A1) or (CDK8 and CDK19) or (RAF1 and BRAF) or CAMKK1 or MAP3K14 or MAP3K9 or MARK4 or CDKL5 or CDK11A or DYRK4 or MAP4K3 or MAP4K5 or CLK1 or PRKCH or VRK2 or MAP2K3 or TRIO or MAPK9 or EIF2AK2 or CDK14 or RIOK2 or CDK17 or WNK1 or HIPK2 or PKN2 or MAP2K4 or SLK or PRKCQ or CDK13 or ROCK1 or MAST4 or MAPK6 or CSNK2A2 or MAP4K4 or RPS6KA2 or PRKACA or MARK2 or STK10 or MAP3K13 or NUAK1 or MARK3 or MAP2K7 or ARAF or MKNK1 or MOK or STK17B or ULK2 or MAP3K4 or MAST2 or EIF2AK1 or NLK or AURKA or MAPKAPK5 or MAP3K20 or MAP3K1 or SRPK1 or CDC7 or MAST3 or MKNK2 or MAPK1 or CDKL1 or VRK1 or RPS6KA5 or SGK2 or STK4 or CSNK2A1 or RIOK3 or PIM2 or CDK16 or STK24 or MAPK3 or SGK3 or RIPK2 or STK3 or DMPK or VRK3 or AKT2 or PRKD2 or MAST1 or CDK6 or PRKAG2 or LIMK1 or TESK1 or MAPK8 or BMPR1A or MAP3K8 or RPS6KB1 or PRKAR1A or MAPK10 or HIPK3 or CAMKK2 or MAPK14 or STK38 or CILK1 or PRP4K or TTK or CERT1 or CLK4 or CSNK1A1 or PRKAR2A or NEK11 or MAPKAPK3 or ACVR2B or NEK4 or ACVR1 or STK16 or PASK or STK25 or PRKD3 or AAK1 or AKT3 or CDK18 or NEK2 or RPS6KA1 or STK11 or SGK1 or NEK6 or NEK9 or MASTL or ACVR2A or CIT or PKN1 or CDK2 or RIOK1 or GTF2F1 or STK35 or MAP2K2 or DYRK2 or PKMYT1 or EIF2AK4 or PRKCSH or STK33 or PAK4 or MAP3K10 or LATS1 or PRKAB2 or PRKAA1 or DSTYK or DCLK1 or CSNK1G2 or CDK7 or IRAK2 or CAMK1 or ROCK2 or STK26 or TAOK3 or SRPK2 or MAP3K7 or CDK4 or ACVR1B or NEK3 or RPS6KC1 or CDK9 or PRPF4 or PIM1 or RIPK1 or NEK1 or MAP2K5 or CDK15 or BMPR1B or BMP2K or MAP3K12 or ULK3 or PDPK1 or MINK1 or CSNK1D or AKT1 or PLK4 or MAP3K6 or PRKACB or DYRK3 or MAP3K21 or CDC42BPA or CAMK2D or PLK2 or TLK2 or CASK or TAF1 or CAMK2G or PAK1 or ATM or CHEK1 or TAOK2 or LATS2 or CSNK1G3 or NEK7 or UHMK1 or CAMK4 or PRKCA or LRRK1 or TNIK or CDK20 or BUB1B or SMG1 or DYRK1A or PINK1 or PSKH1 or KALRN or PKN3 or TAOK1 or SIK3 or NEK8 or RPS6KA4 or PRKAA2 or TSSK3 or MAPKAPK2 or HIPK1 or STK36 or NUAK2 or PRKCI or SNRK or PRKCD or STK17A or CDK5 or FASTK or MELK or STK32C or ILK or WEE1 or MAPK7 or PLK1 or CDK12 or DAPK3 or ULK4 or MAP4K2 or PBK or MLKL or MAP2K1 or CSNK1G1 or BUB1 or MAP3K2 or SIK2 or CDK1 or DCLK2 or PRKCE or EIF2AK3 or TP53RK or OXSR1 or MAP3K11 or PLK3 or ATR or RPS6KB2 or CLK2 or ULK1 or RPS6KA3 or ERN1 or GAK or AURKB or CLK3 or PAK2 or LIMK2 or CAMK1D or RIPK4 or TBK1 or CHEK2 or PRKX or IRAK1 or PRKD1 or CDK10 or MAPK11 or BCR or MAPK12 or PRKAR1B or LRRK2 or PIK3R4 or DAPK1 or MAP3K5 or IRAK4 or PIM3 or TLK1 or STK39 or CDC42BPB or MAP3K3 or BMPR2 or WHR1 or CSNK2B or STK38L or CSNK1E or CDK11B or CDK3 or PRKDC or IKBKE.
- pmet_HMR_9577 [cytosol] + 2.8058e-05 prot_P36897 [extracellular] + 2.8058e-05 prot_P37173 [extracellular] → ADP [cytosol] + phosphoprotein [cytosol]. (No1), encoded by TGFBR1 and TGFBR2.
- H2O + phosphoprotein → pmet_HMR_9578 in the cytosol. (arm), encoded by (PPP3CA and PPP3R1) or (PPP2R1A and PPP2CA) or (PPP2CB and PPP2R1A and PPP2R2A) or PPP5C or PHLPP2 or CTDP1 or PPP2R3A or DUSP12 or PHLPP1 or SSH1 or PPM1F or CDKN3 or PPM1A or PPP3CB or DUSP3 or PTPMT1 or DUSP16 or EPM2A or DUSP22 or PPM1G or PPP6C or PPP1R3C or DUSP1 or PPP3CC or RPAP2 or STYXL1 or DUSP9 or ILKAP or PPP2R1B or PPM1B or DUSP5 or SSH2 or DUSP10 or DUSP11 or CTDSP1 or CTDSPL or PPP4C or DUSP23 or SSU72 or PPM1K or DUSP7 or PPM1M or UBLCP1 or DUSP18 or ENSG00000167393 or PPM1D or PPP1CA or SSH3 or CTDSP2 or PPP1R2 or DUSP8 or PPP1CC or DUSP28 or PPP1CB or PGAM5 or DUSP14.
- pmet_HMR_9578 [cytosol] + 1.634e-06 prot_P63098 [extracellular] + 1.634e-06 prot_Q08209 [extracellular] → [protein] [cytosol] + Pi [cytosol]. (No1), encoded by PPP3CA and PPP3R1.
- pmet_HMR_9578 [cytosol] + 1.634e-06 prot_P30153 [extracellular] + 1.634e-06 prot_P67775 [extracellular] → [protein] [cytosol] + Pi [cytosol]. (No2), encoded by PPP2R1A and PPP2CA.
- pmet_HMR_9578 [cytosol] + 1.634e-06 prot_P30153 [extracellular] + 1.634e-06 prot_P62714 [extracellular] + 1.634e-06 prot_P63151 [extracellular] → [protein] [cytosol] + Pi [cytosol]. (No3), encoded by PPP2CB and PPP2R1A and PPP2R2A.
- pmet_HMR_9578 [cytosol] + 1.634e-06 prot_P53041 [extracellular] → [protein] [cytosol] + Pi [cytosol]. (No4), encoded by PPP5C.
- pmet_HMR_9578 [cytosol] + 1.634e-06 prot_Q6ZVD8 [extracellular] → [protein] [cytosol] + Pi [cytosol]. (No5), encoded by PHLPP2.
- pmet_HMR_9578 [cytosol] + 1.634e-06 prot_Q9Y5B0 [extracellular] → [protein] [cytosol] + Pi [cytosol]. (No6), encoded by CTDP1.
- pmet_HMR_9578 [cytosol] + 2.8607e-07 prot_Q06190 [extracellular] → [protein] [cytosol] + Pi [cytosol]. (No7), encoded by PPP2R3A.
- 1.0767e-06 prot_Q9UNI6 [extracellular] + pmet_HMR_9578 [cytosol] → [protein] [cytosol] + Pi [cytosol]. (No8), encoded by DUSP12.
- pmet_HMR_9578 [cytosol] + 1.634e-06 prot_O60346 [extracellular] → [protein] [cytosol] + Pi [cytosol]. (No9), encoded by PHLPP1.
- 1.0767e-06 prot_Q8WYL5 [extracellular] + pmet_HMR_9578 [cytosol] → [protein] [cytosol] + Pi [cytosol]. (No10), encoded by SSH1.
- pmet_HMR_9578 [cytosol] + 1.634e-06 prot_P49593 [extracellular] → [protein] [cytosol] + Pi [cytosol]. (No11), encoded by PPM1F.
- 1.0767e-06 prot_Q16667 [extracellular] + pmet_HMR_9578 [cytosol] → [protein] [cytosol] + Pi [cytosol]. (No12), encoded by CDKN3.
- pmet_HMR_9578 [cytosol] + 1.634e-06 prot_P35813 [extracellular] → [protein] [cytosol] + Pi [cytosol]. (No13), encoded by PPM1A.
- pmet_HMR_9578 [cytosol] + 1.634e-06 prot_P16298 [extracellular] → [protein] [cytosol] + Pi [cytosol]. (No14), encoded by PPP3CB.
- 1.0767e-06 prot_P51452 [extracellular] + pmet_HMR_9578 [cytosol] → [protein] [cytosol] + Pi [cytosol]. (No15), encoded by DUSP3.
- 1.0767e-06 prot_Q8WUK0 [extracellular] + pmet_HMR_9578 [cytosol] → [protein] [cytosol] + Pi [cytosol]. (No16), encoded by PTPMT1.
- 1.0767e-06 prot_Q9BY84 [extracellular] + pmet_HMR_9578 [cytosol] → [protein] [cytosol] + Pi [cytosol]. (No17), encoded by DUSP16.
- 2.8607e-07 prot_O95278 [extracellular] + pmet_HMR_9578 [cytosol] → [protein] [cytosol] + Pi [cytosol]. (No18), encoded by EPM2A.
- 1.0767e-06 prot_Q9NRW4 [extracellular] + pmet_HMR_9578 [cytosol] → [protein] [cytosol] + Pi [cytosol]. (No19), encoded by DUSP22.
- pmet_HMR_9578 [cytosol] + 1.634e-06 prot_O15355 [extracellular] → [protein] [cytosol] + Pi [cytosol]. (No20), encoded by PPM1G.
- pmet_HMR_9578 [cytosol] + 1.634e-06 prot_O00743 [extracellular] → [protein] [cytosol] + Pi [cytosol]. (No21), encoded by PPP6C.
- 2.8607e-07 prot_Q9UQK1 [extracellular] + pmet_HMR_9578 [cytosol] → [protein] [cytosol] + Pi [cytosol]. (No22), encoded by PPP1R3C.
- 1.0767e-06 prot_P28562 [extracellular] + pmet_HMR_9578 [cytosol] → [protein] [cytosol] + Pi [cytosol]. (No23), encoded by DUSP1.
- pmet_HMR_9578 [cytosol] + 1.634e-06 prot_P48454 [extracellular] → [protein] [cytosol] + Pi [cytosol]. (No24), encoded by PPP3CC.
- pmet_HMR_9578 [cytosol] + 1.634e-06 prot_Q8IXW5 [extracellular] → [protein] [cytosol] + Pi [cytosol]. (No25), encoded by RPAP2.
- 2.8607e-07 prot_Q9Y6J8 [extracellular] + pmet_HMR_9578 [cytosol] → [protein] [cytosol] + Pi [cytosol]. (No26), encoded by STYXL1.
- 1.0767e-06 prot_Q99956 [extracellular] + pmet_HMR_9578 [cytosol] → [protein] [cytosol] + Pi [cytosol]. (No27), encoded by DUSP9.
- pmet_HMR_9578 [cytosol] + 1.634e-06 prot_Q9H0C8 [extracellular] → [protein] [cytosol] + Pi [cytosol]. (No28), encoded by ILKAP.
- pmet_HMR_9578 [cytosol] + 2.8607e-07 prot_P30154 [extracellular] → [protein] [cytosol] + Pi [cytosol]. (No29), encoded by PPP2R1B.
- pmet_HMR_9578 [cytosol] + 1.634e-06 prot_O75688 [extracellular] → [protein] [cytosol] + Pi [cytosol]. (No30), encoded by PPM1B.
- 1.0767e-06 prot_Q16690 [extracellular] + pmet_HMR_9578 [cytosol] → [protein] [cytosol] + Pi [cytosol]. (No31), encoded by DUSP5.
- 1.0767e-06 prot_Q76I76 [extracellular] + pmet_HMR_9578 [cytosol] → [protein] [cytosol] + Pi [cytosol]. (No32), encoded by SSH2.
- 1.0767e-06 prot_Q9Y6W6 [extracellular] + pmet_HMR_9578 [cytosol] → [protein] [cytosol] + Pi [cytosol]. (No33), encoded by DUSP10.
- 2.8607e-07 prot_O75319 [extracellular] + pmet_HMR_9578 [cytosol] → [protein] [cytosol] + Pi [cytosol]. (No34), encoded by DUSP11.
- pmet_HMR_9578 [cytosol] + 1.634e-06 prot_Q9GZU7 [extracellular] → [protein] [cytosol] + Pi [cytosol]. (No35), encoded by CTDSP1.
- pmet_HMR_9578 [cytosol] + 1.634e-06 prot_O15194 [extracellular] → [protein] [cytosol] + Pi [cytosol]. (No36), encoded by CTDSPL.
- pmet_HMR_9578 [cytosol] + 1.634e-06 prot_P60510 [extracellular] → [protein] [cytosol] + Pi [cytosol]. (No37), encoded by PPP4C.
- 1.0767e-06 prot_Q9BVJ7 [extracellular] + pmet_HMR_9578 [cytosol] → [protein] [cytosol] + Pi [cytosol]. (No38), encoded by DUSP23.
- pmet_HMR_9578 [cytosol] + 1.634e-06 prot_Q9NP77 [extracellular] → [protein] [cytosol] + Pi [cytosol]. (No39), encoded by SSU72.
- pmet_HMR_9578 [cytosol] + 1.634e-06 prot_Q8N3J5 [extracellular] → [protein] [cytosol] + Pi [cytosol]. (No40), encoded by PPM1K.
- 1.0767e-06 prot_Q16829 [extracellular] + pmet_HMR_9578 [cytosol] → [protein] [cytosol] + Pi [cytosol]. (No41), encoded by DUSP7.
- pmet_HMR_9578 [cytosol] + 1.634e-06 prot_Q96MI6 [extracellular] → [protein] [cytosol] + Pi [cytosol]. (No42), encoded by PPM1M.
- pmet_HMR_9578 [cytosol] + 1.634e-06 prot_Q8WVY7 [extracellular] → [protein] [cytosol] + Pi [cytosol]. (No43), encoded by UBLCP1.
- 1.0767e-06 prot_Q8NEJ0 [extracellular] + pmet_HMR_9578 [cytosol] → [protein] [cytosol] + Pi [cytosol]. (No44), encoded by DUSP18.
- pmet_HMR_9578 [cytosol] + 2.8607e-07 prot_Q9Y5P8 [extracellular] → [protein] [cytosol] + Pi [cytosol]. (No45), encoded by ENSG00000167393.
- pmet_HMR_9578 [cytosol] + 1.634e-06 prot_O15297 [extracellular] → [protein] [cytosol] + Pi [cytosol]. (No46), encoded by PPM1D.
- pmet_HMR_9578 [cytosol] + 1.634e-06 prot_P62136 [extracellular] → [protein] [cytosol] + Pi [cytosol]. (No47), encoded by PPP1CA.
- 1.0767e-06 prot_Q8TE77 [extracellular] + pmet_HMR_9578 [cytosol] → [protein] [cytosol] + Pi [cytosol]. (No48), encoded by SSH3.
- pmet_HMR_9578 [cytosol] + 1.634e-06 prot_O14595 [extracellular] → [protein] [cytosol] + Pi [cytosol]. (No49), encoded by CTDSP2.
- pmet_HMR_9578 [cytosol] + 2.8607e-07 prot_P41236 [extracellular] → [protein] [cytosol] + Pi [cytosol]. (No50), encoded by PPP1R2.
- pmet_HMR_9577 [cytosol] + 2.8058e-05 prot_O14920 [extracellular] + 2.8058e-05 prot_O15111 [extracellular] → ADP [cytosol] + phosphoprotein [cytosol]. (No2), encoded by IKBKB and CHUK.
- pmet_HMR_9577 [cytosol] + 1.7361 prot_P19784 [extracellular] + 1.7361 prot_P68400 [extracellular] → ADP [cytosol] + phosphoprotein [cytosol]. (No3), encoded by CSNK2A2 and CSNK2A1.
- pmet_HMR_9577 [cytosol] + 0.00099206 prot_P49336 [extracellular] + 0.00099206 prot_Q9BWU1 [extracellular] → ADP [cytosol] + phosphoprotein [cytosol]. (No4), encoded by CDK8 and CDK19.
- pmet_HMR_9577 [cytosol] + 1.7361 prot_P04049 [extracellular] + 1.7361 prot_P15056 [extracellular] → ADP [cytosol] + phosphoprotein [cytosol]. (No5), encoded by RAF1 and BRAF.
- pmet_HMR_9577 [cytosol] + 2.8058e-05 prot_Q8N5S9 [extracellular] → ADP [cytosol] + phosphoprotein [cytosol]. (No6), encoded by CAMKK1.
- pmet_HMR_9577 [cytosol] + 0.0010684 prot_Q99558 [extracellular] → ADP [cytosol] + phosphoprotein [cytosol]. (No7), encoded by MAP3K14.
- pmet_HMR_9577 [cytosol] + 0.0010684 prot_P80192 [extracellular] → ADP [cytosol] + phosphoprotein [cytosol]. (No8), encoded by MAP3K9.
- pmet_HMR_9577 [cytosol] + 1.7361 prot_Q96L34 [extracellular] → ADP [cytosol] + phosphoprotein [cytosol]. (No9), encoded by MARK4.
- pmet_HMR_9577 [cytosol] + 0.00099206 prot_O76039 [extracellular] → ADP [cytosol] + phosphoprotein [cytosol]. (No10), encoded by CDKL5.
- pmet_HMR_9577 [cytosol] + 0.00099206 prot_Q9UQ88 [extracellular] → ADP [cytosol] + phosphoprotein [cytosol]. (No11), encoded by CDK11A.
- 5.291e-05 prot_Q9NR20 [extracellular] + pmet_HMR_9577 [cytosol] → ADP [cytosol] + phosphoprotein [cytosol]. (No12), encoded by DYRK4.
- pmet_HMR_9577 [cytosol] + 1.7361 prot_Q8IVH8 [extracellular] → ADP [cytosol] + phosphoprotein [cytosol]. (No13), encoded by MAP4K3.
- pmet_HMR_9577 [cytosol] + 1.7361 prot_Q9Y4K4 [extracellular] → ADP [cytosol] + phosphoprotein [cytosol]. (No14), encoded by MAP4K5.
- 5.291e-05 prot_P49759 [extracellular] + pmet_HMR_9577 [cytosol] → ADP [cytosol] + phosphoprotein [cytosol]. (No15), encoded by CLK1.
- pmet_HMR_9577 [cytosol] + 2.8058e-05 prot_P24723 [extracellular] → ADP [cytosol] + phosphoprotein [cytosol]. (No16), encoded by PRKCH.
- pmet_HMR_9577 [cytosol] + 1.7361 prot_Q86Y07 [extracellular] → ADP [cytosol] + phosphoprotein [cytosol]. (No17), encoded by VRK2.
- 0.003268 prot_P46734 [extracellular] + pmet_HMR_9577 [cytosol] → ADP [cytosol] + phosphoprotein [cytosol]. (No18), encoded by MAP2K3.
- pmet_HMR_9577 [cytosol] + 1.7361 prot_O75962 [extracellular] → ADP [cytosol] + phosphoprotein [cytosol]. (No19), encoded by TRIO.
- pmet_HMR_9577 [cytosol] + 0.00028345 prot_P45984 [extracellular] → ADP [cytosol] + phosphoprotein [cytosol]. (No20), encoded by MAPK9.
- pmet_HMR_9577 [cytosol] + 5.0505e-06 prot_P19525 [extracellular] → ADP [cytosol] + phosphoprotein [cytosol]. (No21), encoded by EIF2AK2.
- pmet_HMR_9577 [cytosol] + 0.00099206 prot_O94921 [extracellular] → ADP [cytosol] + phosphoprotein [cytosol]. (No22), encoded by CDK14.
- pmet_HMR_9577 [cytosol] + 1.7361 prot_Q9BVS4 [extracellular] → ADP [cytosol] + phosphoprotein [cytosol]. (No23), encoded by RIOK2.
- pmet_HMR_9577 [cytosol] + 0.00099206 prot_Q00537 [extracellular] → ADP [cytosol] + phosphoprotein [cytosol]. (No24), encoded by CDK17.
- pmet_HMR_9577 [cytosol] + 1.7361 prot_Q9H4A3 [extracellular] → ADP [cytosol] + phosphoprotein [cytosol]. (No25), encoded by WNK1.
- pmet_HMR_9577 [cytosol] + 1.7361 prot_Q9H2X6 [extracellular] → ADP [cytosol] + phosphoprotein [cytosol]. (No26), encoded by HIPK2.
- pmet_HMR_9577 [cytosol] + 2.8058e-05 prot_Q16513 [extracellular] → ADP [cytosol] + phosphoprotein [cytosol]. (No27), encoded by PKN2.
- 0.003268 prot_P45985 [extracellular] + pmet_HMR_9577 [cytosol] → ADP [cytosol] + phosphoprotein [cytosol]. (No28), encoded by MAP2K4.
- pmet_HMR_9577 [cytosol] + 1.7361 prot_Q9H2G2 [extracellular] → ADP [cytosol] + phosphoprotein [cytosol]. (No29), encoded by SLK.
- pmet_HMR_9577 [cytosol] + 2.8058e-05 prot_Q04759 [extracellular] → ADP [cytosol] + phosphoprotein [cytosol]. (No30), encoded by PRKCQ.
- pmet_HMR_9577 [cytosol] + 0.00099206 prot_Q14004 [extracellular] → ADP [cytosol] + phosphoprotein [cytosol]. (No31), encoded by CDK13.
- pmet_HMR_9577 [cytosol] + 1.7361 prot_Q13464 [extracellular] → ADP [cytosol] + phosphoprotein [cytosol]. (No32), encoded by ROCK1.
- pmet_HMR_9577 [cytosol] + 1.7361 prot_O15021 [extracellular] → ADP [cytosol] + phosphoprotein [cytosol]. (No33), encoded by MAST4.
- pmet_HMR_9577 [cytosol] + 0.00028345 prot_Q16659 [extracellular] → ADP [cytosol] + phosphoprotein [cytosol]. (No34), encoded by MAPK6.
- pmet_HMR_9577 [cytosol] + 1.7361 prot_P19784 [extracellular] → ADP [cytosol] + phosphoprotein [cytosol]. (No35), encoded by CSNK2A2.
- pmet_HMR_9577 [cytosol] + 1.7361 prot_O95819 [extracellular] → ADP [cytosol] + phosphoprotein [cytosol]. (No36), encoded by MAP4K4.
- pmet_HMR_9577 [cytosol] + 1.7361 prot_Q15349 [extracellular] → ADP [cytosol] + phosphoprotein [cytosol]. (No37), encoded by RPS6KA2.
- pmet_HMR_9577 [cytosol] + 1.4172e-05 prot_P17612 [extracellular] → ADP [cytosol] + phosphoprotein [cytosol]. (No38), encoded by PRKACA.
- pmet_HMR_9577 [cytosol] + 1.7361 prot_Q7KZI7 [extracellular] → ADP [cytosol] + phosphoprotein [cytosol]. (No39), encoded by MARK2.
- pmet_HMR_9577 [cytosol] + 1.7361 prot_O94804 [extracellular] → ADP [cytosol] + phosphoprotein [cytosol]. (No40), encoded by STK10.
- pmet_HMR_9577 [cytosol] + 0.0010684 prot_O43283 [extracellular] → ADP [cytosol] + phosphoprotein [cytosol]. (No41), encoded by MAP3K13.
- pmet_HMR_9577 [cytosol] + 1.7361 prot_O60285 [extracellular] → ADP [cytosol] + phosphoprotein [cytosol]. (No42), encoded by NUAK1.
- pmet_HMR_9577 [cytosol] + 1.7361 prot_P27448 [extracellular] → ADP [cytosol] + phosphoprotein [cytosol]. (No43), encoded by MARK3.
- 0.003268 prot_O14733 [extracellular] + pmet_HMR_9577 [cytosol] → ADP [cytosol] + phosphoprotein [cytosol]. (No44), encoded by MAP2K7.
- pmet_HMR_9577 [cytosol] + 1.7361 prot_P10398 [extracellular] → ADP [cytosol] + phosphoprotein [cytosol]. (No45), encoded by ARAF.
- pmet_HMR_9577 [cytosol] + 1.7361 prot_Q9BUB5 [extracellular] → ADP [cytosol] + phosphoprotein [cytosol]. (No46), encoded by MKNK1.
- pmet_HMR_9577 [cytosol] + 0.00099206 prot_Q9UQ07 [extracellular] → ADP [cytosol] + phosphoprotein [cytosol]. (No47), encoded by MOK.
- pmet_HMR_9577 [cytosol] + 1.7361 prot_O94768 [extracellular] → ADP [cytosol] + phosphoprotein [cytosol]. (No48), encoded by STK17B.
- pmet_HMR_9577 [cytosol] + 1.7361 prot_Q8IYT8 [extracellular] → ADP [cytosol] + phosphoprotein [cytosol]. (No49), encoded by ULK2.
- pmet_HMR_9577 [cytosol] + 0.0010684 prot_Q9Y6R4 [extracellular] → ADP [cytosol] + phosphoprotein [cytosol]. (No50), encoded by MAP3K4.
- pmet_HMR_9577 [cytosol] + 1.7361 prot_Q6P0Q8 [extracellular] → ADP [cytosol] + phosphoprotein [cytosol]. (No51), encoded by MAST2.
- pmet_HMR_9577 [cytosol] + 1.7361 prot_Q9BQI3 [extracellular] → ADP [cytosol] + phosphoprotein [cytosol]. (No52), encoded by EIF2AK1.
- pmet_HMR_9577 [cytosol] + 0.00028345 prot_Q9UBE8 [extracellular] → ADP [cytosol] + phosphoprotein [cytosol]. (No53), encoded by NLK.
- pmet_HMR_9577 [cytosol] + 1.7361 prot_O14965 [extracellular] → ADP [cytosol] + phosphoprotein [cytosol]. (No54), encoded by AURKA.
- pmet_HMR_9577 [cytosol] + 1.7361 prot_Q8IW41 [extracellular] → ADP [cytosol] + phosphoprotein [cytosol]. (No55), encoded by MAPKAPK5.
- pmet_HMR_9577 [cytosol] + 0.0010684 prot_Q9NYL2 [extracellular] → ADP [cytosol] + phosphoprotein [cytosol]. (No56), encoded by MAP3K20.
- pmet_HMR_9577 [cytosol] + 0.0010684 prot_Q13233 [extracellular] → ADP [cytosol] + phosphoprotein [cytosol]. (No57), encoded by MAP3K1.
- pmet_HMR_9577 [cytosol] + 1.7361 prot_Q96SB4 [extracellular] → ADP [cytosol] + phosphoprotein [cytosol]. (No58), encoded by SRPK1.
- pmet_HMR_9577 [cytosol] + 1.7361 prot_O00311 [extracellular] → ADP [cytosol] + phosphoprotein [cytosol]. (No59), encoded by CDC7.
- pmet_HMR_9577 [cytosol] + 1.7361 prot_O60307 [extracellular] → ADP [cytosol] + phosphoprotein [cytosol]. (No60), encoded by MAST3.
- pmet_HMR_9577 [cytosol] + 1.7361 prot_Q9HBH9 [extracellular] → ADP [cytosol] + phosphoprotein [cytosol]. (No61), encoded by MKNK2.
- pmet_HMR_9577 [cytosol] + 0.00028345 prot_P28482 [extracellular] → ADP [cytosol] + phosphoprotein [cytosol]. (No62), encoded by MAPK1.
- pmet_HMR_9577 [cytosol] + 0.00099206 prot_Q00532 [extracellular] → ADP [cytosol] + phosphoprotein [cytosol]. (No63), encoded by CDKL1.
- pmet_HMR_9577 [cytosol] + 1.7361 prot_Q99986 [extracellular] → ADP [cytosol] + phosphoprotein [cytosol]. (No64), encoded by VRK1.
- pmet_HMR_9577 [cytosol] + 1.7361 prot_O75582 [extracellular] → ADP [cytosol] + phosphoprotein [cytosol]. (No65), encoded by RPS6KA5.
- pmet_HMR_9577 [cytosol] + 1.7361 prot_Q9HBY8 [extracellular] → ADP [cytosol] + phosphoprotein [cytosol]. (No66), encoded by SGK2.
- pmet_HMR_9577 [cytosol] + 1.7361 prot_Q13043 [extracellular] → ADP [cytosol] + phosphoprotein [cytosol]. (No67), encoded by STK4.
- pmet_HMR_9577 [cytosol] + 1.7361 prot_P68400 [extracellular] → ADP [cytosol] + phosphoprotein [cytosol]. (No68), encoded by CSNK2A1.
- pmet_HMR_9577 [cytosol] + 1.7361 prot_O14730 [extracellular] → ADP [cytosol] + phosphoprotein [cytosol]. (No69), encoded by RIOK3.
- pmet_HMR_9577 [cytosol] + 1.7361 prot_Q9P1W9 [extracellular] → ADP [cytosol] + phosphoprotein [cytosol]. (No70), encoded by PIM2.
- pmet_HMR_9577 [cytosol] + 0.00099206 prot_Q00536 [extracellular] → ADP [cytosol] + phosphoprotein [cytosol]. (No71), encoded by CDK16.
- pmet_HMR_9577 [cytosol] + 1.7361 prot_Q9Y6E0 [extracellular] → ADP [cytosol] + phosphoprotein [cytosol]. (No72), encoded by STK24.
- pmet_HMR_9577 [cytosol] + 0.00028345 prot_P27361 [extracellular] → ADP [cytosol] + phosphoprotein [cytosol]. (No73), encoded by MAPK3.
- pmet_HMR_9577 [cytosol] + 1.7361 prot_Q96BR1 [extracellular] → ADP [cytosol] + phosphoprotein [cytosol]. (No74), encoded by SGK3.
- pmet_HMR_9577 [cytosol] + 5.0505e-06 prot_O43353 [extracellular] → ADP [cytosol] + phosphoprotein [cytosol]. (No75), encoded by RIPK2.
- pmet_HMR_9577 [cytosol] + 1.7361 prot_Q13188 [extracellular] → ADP [cytosol] + phosphoprotein [cytosol]. (No76), encoded by STK3.
- pmet_HMR_9577 [cytosol] + 1.7361 prot_Q09013 [extracellular] → ADP [cytosol] + phosphoprotein [cytosol]. (No77), encoded by DMPK.
- pmet_HMR_9577 [cytosol] + 2.1368e-06 prot_Q8IV63 [extracellular] → ADP [cytosol] + phosphoprotein [cytosol]. (No78), encoded by VRK3.
- pmet_HMR_9577 [cytosol] + 1.7361 prot_P31751 [extracellular] → ADP [cytosol] + phosphoprotein [cytosol]. (No79), encoded by AKT2.
- pmet_HMR_9577 [cytosol] + 2.8058e-05 prot_Q9BZL6 [extracellular] → ADP [cytosol] + phosphoprotein [cytosol]. (No80), encoded by PRKD2.
- pmet_HMR_9577 [cytosol] + 1.7361 prot_Q9Y2H9 [extracellular] → ADP [cytosol] + phosphoprotein [cytosol]. (No81), encoded by MAST1.
- pmet_HMR_9577 [cytosol] + 0.00099206 prot_Q00534 [extracellular] → ADP [cytosol] + phosphoprotein [cytosol]. (No82), encoded by CDK6.
- pmet_HMR_9577 [cytosol] + 2.1368e-06 prot_Q9UGJ0 [extracellular] → ADP [cytosol] + phosphoprotein [cytosol]. (No83), encoded by PRKAG2.
- pmet_HMR_9577 [cytosol] + 1.7361 prot_P53667 [extracellular] → ADP [cytosol] + phosphoprotein [cytosol]. (No84), encoded by LIMK1.
- 5.291e-05 prot_Q15569 [extracellular] + pmet_HMR_9577 [cytosol] → ADP [cytosol] + phosphoprotein [cytosol]. (No85), encoded by TESK1.
- pmet_HMR_9577 [cytosol] + 0.00028345 prot_P45983 [extracellular] → ADP [cytosol] + phosphoprotein [cytosol]. (No86), encoded by MAPK8.
- pmet_HMR_9577 [cytosol] + 2.8058e-05 prot_P36894 [extracellular] → ADP [cytosol] + phosphoprotein [cytosol]. (No87), encoded by BMPR1A.
- pmet_HMR_9577 [cytosol] + 0.0010684 prot_P41279 [extracellular] → ADP [cytosol] + phosphoprotein [cytosol]. (No88), encoded by MAP3K8.